De Novo Triacylglycerol Biosynthesis TG(i-22:0/i-22:0/22:0) (SMP0042402, PW043306)

Organism: Homo sapiens
Category: Metabolic

Summary:
A triglyceride (TG, triacylglycerol, TAG, or triacylglyceride) is an ester derived from glycerol and three fatty acids. Triglycerides are the main constituents of body fat in humans and other animals, as well as vegetable fat. They are also present in the blood to enable the bidirectional transference of adipose fat and blood glucose from the liver, and are a major component of human skin oils. (Wikipedia) De novo biosynthesis of triglycerides is also known as the phosphatidic acid pathway, and it is mainly associated with the liver and adipose tissue. All membrane-localized enzymes are coloured dark green in the image. First, dihydroxyacetone phosphate (or glycerone phosphate) from glycolysis is used by the cytosolic enzyme glycerol-3-phosphate dehydrogenase [NAD(+)] to synthesize sn-glycerol 3-phosphate. Second, the mitochondrial outer membrane enzyme glycerol-3-phosphate acyltransferase esterifies an acyl-group to the sn-1 position of sn-glycerol 3-phosphate to form 1-acyl-sn-glycerol 3-phosphate (lysophosphatidic acid or LPA). The next three steps are localized to the endoplasmic reticulum membrane. The enzyme 1-acyl-sn-glycerol-3-phosphate acyltransferase converts LPA into phosphatidic acid (1,2-diacyl-sn-glycerol 3-phosphate) by esterifying an acyl-group to the sn-2 position of the glycerol backbone. Next, magnesium-dependent phosphatidate phosphatase catalyzes the conversion of phosphatidic acid into diacylglycerol. Last, the enzyme diacylglycerol O-acyltransferase synthesizes triacylglycerol from diacylglycerol and a fatty acyl-CoA.

Reactions and transport:
1. NADH + Dihydroxyacetone phosphate + Hydrogen Ion => NAD + Glycerol 3-phosphate; catalysed by Glycerol-3-phosphate dehydrogenase [NAD(+)], cytoplasmic (GPD1)
2. Isodocosanoyl-CoA + Glycerol 3-phosphate => Coenzyme A + LPA(i-22:0/0:0); catalysed by Glycerol-3-phosphate acyltransferase 1, mitochondrial (GPAM)
3. LPA(i-22:0/0:0) + Isodocosanoyl-CoA => Coenzyme A + PA(i-22:0/i-22:0); catalysed by 1-acyl-sn-glycerol-3-phosphate acyltransferase alpha (AGPAT1)
4. Water + PA(i-22:0/i-22:0) => DG(i-22:0/i-22:0/0:0) + Phosphate; catalysed by Phosphatidate phosphatase LPIN1 (LPIN1)
5. DG(i-22:0/i-22:0/0:0) + Docosanoyl-CoA => Coenzyme A + TG(i-22:0/i-22:0/22:0); catalysed by Diacylglycerol O-acyltransferase 1 (DGAT1)

Linked pathways:
Glycolysis via Dihydroxyacetone phosphate

Proteins:
Glycerol-3-phosphate acyltransferase 1, mitochondrial (GPAM, Q9HCL2); Glycerol-3-phosphate dehydrogenase [NAD(+)], cytoplasmic (GPD1, P21695); 1-acyl-sn-glycerol-3-phosphate acyltransferase alpha (AGPAT1, Q99943); Diacylglycerol O-acyltransferase 1 (DGAT1, O75907); Phosphatidate phosphatase LPIN1 (LPIN1, Q14693)

Metabolites:
Coenzyme A; DG(i-22:0/i-22:0/0:0); Dihydroxyacetone phosphate; Docosanoyl-CoA; Glycerol 3-phosphate; Hydrogen Ion; Isodocosanoyl-CoA; LPA(i-22:0/0:0); NAD; NADH; PA(i-22:0/i-22:0); Phosphate; TG(i-22:0/i-22:0/22:0); Water

References:
PMID 18238778, PMID 21873652, PMID 16214399, PMID 8944226, PMID 24549054, PMID 7772607, PMID 14702039, PMID 17974005